Path2Models BMID000000141378: Amino sugar and nucleotide sugar metabolism
Organism: Finegoldia magna (strain ATCC 29328)
23 reactions and 27 genes.
The model assigns no subsystems; reactions are grouped by the KEGG pathway of their KEGG reaction, so a group may be only a fragment of its pathway. Arrows are two-way because the pipeline did not curate directions.

1. UDP-N-acetyl-D-glucosamine 2-epimerase, EC 3.2.1.-, 3.2.1.183, 5.1.3.14
   H2O + UDP-N-acetyl-alpha-D-glucosamine(2-) <-> H(+) + UDP + N-acetyl-alpha-D-mannosamine  (intracellular)
   Genes: FMG_0129 or FMG_0502 or MetaCyc_GJ6M_131_MONOMER or MetaCyc_GJ6M_522_MONOMER
   KEGG R00414

2. UDP-N-acetyl-D-glucosamine 2-epimerase, EC 5.1.3.14
   UDP-N-acetyl-alpha-D-glucosamine(2-) <-> UDP-N-acetyl-alpha-D-mannosamine  (intracellular)
   Genes: FMG_0129 or FMG_0502 or MetaCyc_GJ6M_131_MONOMER or MetaCyc_GJ6M_522_MONOMER
   KEGG R00420

3. UDP-N-acetyl-D-mannosamine:NAD+ 1-oxidoreductase, EC 1.1.1.336
   H2O + 2 NAD(+) + UDP-N-acetyl-alpha-D-mannosamine <-> 3 H(+) + 2 NADH(2-) + UDP-N-acetyl-alpha-D-mannosaminouronate  (intracellular)
   Genes: FMG_0128
   KEGG R03317

4. UDP-N-acetylmuramate:NADP+ oxidoreductase, EC 1.1.1.158
   H(+) + NADH(2-) + UDP-N-acetyl-3-O-(1-carboxylatovinyl)-alpha-D-glucosamine <-> UDP-N-acetyl-alpha-D-muramate + NAD(+)  (intracellular)
   Genes: FMG_1086
   KEGG R03191

5. GDP-D-mannose:NAD+ 6-oxidoreductase, EC 1.1.1.132
   H2O + 2 NAD(+) + GDP-alpha-D-mannose <-> 3 H(+) + 2 NADH(2-) + GDP-D-mannuronate  (intracellular)
   Genes: MetaCyc_GJ6M_626_MONOMER
   KEGG R00880

6. UDP-glucose:NAD+ 6-oxidoreductase, EC 1.1.1.22
   H2O + UDP-D-glucose(2-) + 2 NAD(+) <-> 3 H(+) + 2 NADH(2-) + UDP-alpha-D-glucuronate(3-)  (intracellular)
   Genes: MetaCyc_GJ6M_626_MONOMER
   KEGG R00286

7. UDP-N-acetylmuramate:NADP+ oxidoreductase, EC 1.1.1.158
   H(+) + UDP-N-acetyl-3-O-(1-carboxylatovinyl)-alpha-D-glucosamine + NADPH <-> NADP(+) + UDP-N-acetyl-alpha-D-muramate  (intracellular)
   Genes: FMG_1086 or MetaCyc_GJ6M_1137_MONOMER
   KEGG R03192

8. Phosphoenolpyruvate:UDP-N-acetyl-D-glucosamine 1-carboxyvinyl-transferase, EC 2.5.1.7
   UDP-N-acetyl-alpha-D-glucosamine(2-) + phosphoenolpyruvate <-> UDP-N-acetyl-3-O-(1-carboxylatovinyl)-alpha-D-glucosamine + phosphate  (intracellular)
   Genes: FMG_1500 or MetaCyc_GJ6M_1560_MONOMER
   KEGG R00660

9. D-mannose 6-phosphate 1,6-phosphomutase, EC 5.4.2.8
   alpha-D-mannose 1-phosphate(2-) <-> D-mannopyranose 6-phosphate(2-)  (intracellular)
   Genes: MetaCyc_GJ6M_1083_MONOMER or MetaCyc_GJ6M_1280_MONOMER
   KEGG R01818

10. D-mannose-6-phosphate aldose-ketose-isomerase, EC 5.3.1.8
   beta-D-fructofuranose 6-phosphate(2-) <-> D-mannopyranose 6-phosphate(2-)  (intracellular)
   KEGG R00772, R01819

11. GTP:alpha-D-mannose-1-phosphate guanylyltransferase, EC 2.7.7.13
   H(+) + GTP + alpha-D-mannose 1-phosphate(2-) <-> diphosphate(3-) + GDP-alpha-D-mannose  (intracellular)
   Genes: MetaCyc_GJ6M_1089_MONOMER
   KEGG R00885

12. UTP:alpha-D-glucose-1-phosphate uridylyltransferase, EC 2.7.7.9
   H(+) + diphosphate(3-) + UDP-D-glucose(2-) <-> H(+) + UTP (3-) + alpha-D-glucose 1-phosphate(2-)  (intracellular)
   Genes: FMG_1511 or MetaCyc_GJ6M_1571_MONOMER
   KEGG R00289

13. ATP:alpha-D-glucose-1-phosphate adenylyltransferase, EC 2.7.7.27
   H(+) + ATP + alpha-D-glucose 1-phosphate(2-) <-> diphosphate(3-) + ADP-D-glucose  (intracellular)
   Genes: FMG_1037 or FMG_1038 or MetaCyc_GJ6M_1089_MONOMER
   KEGG R00948

14. UTP:N-acetyl-alpha-D-glucosamine-1-phosphate uridylyltransferase, EC 2.7.7.23
   H(+) + diphosphate(3-) + UDP-N-acetyl-alpha-D-glucosamine(2-) <-> H(+) + UTP (3-) + N-acetyl-alpha-D-glucosamine 1-phosphate(2-)  (intracellular)
   Genes: FMG_0479 or MetaCyc_GJ6M_498_MONOMER
   KEGG R00416

15. Acetyl-CoA:D-glucosamine-1-phosphate N-acetyltransferase, EC 2.3.1.157
   H(+) + CoA + N-acetyl-alpha-D-glucosamine 1-phosphate(2-) <-> acetyl-CoA(4-) + alpha-D-glucosamine 1-phosphate(1-)  (intracellular)
   Genes: FMG_0479 or MetaCyc_GJ6M_498_MONOMER
   KEGG R05332

16. D-Glucosamine 1-phosphate 1,6-phosphomutase, EC 5.4.2.10, 5.4.2.2
   alpha-D-glucosamine 1-phosphate(1-) <-> 2-ammonio-2-deoxy-D-glucopyranose 6-phosphate(1-)  (intracellular)
   Genes: FMG_1223 or MetaCyc_GJ6M_1280_MONOMER
   KEGG R02060

17. L-glutamine:D-fructose-6-phosphate isomerase (deaminating), EC 2.6.1.16
   L-glutamine zwitterion + beta-D-fructofuranose 6-phosphate(2-) <-> 2-ammonio-2-deoxy-D-glucopyranose 6-phosphate(1-) + L-glutamate  (intracellular)
   Genes: FMG_1216 or FMG_0296 or MetaCyc_GJ6M_1272_MONOMER
   KEGG R00768

18. D-glucosamine-6-phosphate aminohydrolase (ketol isomerizing), EC 3.5.99.6
   H2O + 2-ammonio-2-deoxy-D-glucopyranose 6-phosphate(1-) <-> NH4(+) + beta-D-fructofuranose 6-phosphate(2-)  (intracellular)
   Genes: FMG_0296 or FMG_1216
   KEGG R00765

19. alpha-D-Glucose 6-phosphate ketol-isomerase, EC 5.3.1.9
   beta-D-fructofuranose 6-phosphate(2-) <-> alpha-D-glucose 6-phosphate(2-)  (intracellular)
   Genes: FMG_0282 or MetaCyc_GJ6M_299_MONOMER
   KEGG R02740

20. alpha-D-Glucose 1-phosphate 1,6-phosphomutase, EC 5.4.2.10, 5.4.2.2, 5.4.2.5, 5.4.2.6, 5.4.2.8
   alpha-D-glucose 6-phosphate(2-) <-> alpha-D-glucose 1-phosphate(2-)  (intracellular)
   Genes: MetaCyc_GJ6M_1083_MONOMER
   KEGG R00959

21. UDP-glucose:alpha-D-galactose-1-phosphate uridylyltransferase, EC 2.7.7.12
   alpha-D-galactose 1-phosphate(2-) + UDP-D-glucose(2-) <-> alpha-D-glucose 1-phosphate(2-) + UDP-alpha-D-galactose  (intracellular)
   KEGG R00955

22. UDP-glucose 4-epimerase, EC 5.1.3.2
   UDP-D-glucose(2-) <-> UDP-alpha-D-galactose  (intracellular)
   Genes: MetaCyc_GJ6M_1192_MONOMER
   KEGG R00291

23. ATP:D-fructose 6-phosphotransferase, EC 2.7.1.1, 2.7.1.4
   H(+) + ADP + beta-D-fructofuranose 6-phosphate(2-) <-> beta-D-fructofuranose + ATP  (intracellular)
   Genes: MetaCyc_GJ6M_1608_MONOMER
   KEGG R00760, R00867

Genes: FMG_0282, MetaCyc_GJ6M_299_MONOMER, FMG_1511, MetaCyc_GJ6M_1571_MONOMER, FMG_1216, FMG_0296, MetaCyc_GJ6M_1272_MONOMER, FMG_1037, FMG_1038, MetaCyc_GJ6M_1089_MONOMER, FMG_0479, MetaCyc_GJ6M_498_MONOMER, FMG_0129, FMG_0502, MetaCyc_GJ6M_131_MONOMER, MetaCyc_GJ6M_522_MONOMER, FMG_1223, MetaCyc_GJ6M_1280_MONOMER, FMG_0128, FMG_1500, MetaCyc_GJ6M_1560_MONOMER, FMG_1086, MetaCyc_GJ6M_1137_MONOMER, MetaCyc_GJ6M_1083_MONOMER, MetaCyc_GJ6M_1608_MONOMER, MetaCyc_GJ6M_1192_MONOMER, MetaCyc_GJ6M_626_MONOMER